Peptidoglycan biosynthesis in Prochlorococcus marinus str. MIT 9312
Subsystem of KBase model GCF_000012645.1, a genome-scale metabolic model of Prochlorococcus marinus str. MIT 9312. It holds 7 reactions and 4 genes.
The model file names no subsystems; reactions are grouped by the subsystem or pathway that their identifiers have in BiGG, VMH, KEGG or MetaCyc, so a group may be only a fragment of its pathway.

1. Undecaprenyl-diphosphate phosphohydrolase, EC 3.6.1.27
   H2O + Bactoprenyl diphosphate → Phosphate + 2 H+ + Undecaprenylphosphate  (cytosol)
   Genes: PMT9312_RS04315

2. UDPMurAc(oyl-L-Ala-D-gamma-Glu-L-Lys-D-Ala-D-Ala):undecaprenyl-phosphate phospho-N-acetylmuramoyl-pentapeptide-transferase, EC 2.7.8.13
   Undecaprenylphosphate + UDPMurAc(oyl-L-Ala-D-gamma-Glu-L-Lys-D-Ala-D-Ala) ⇌ UMP + MurAc(oyl-L-Ala-D-gamma-Glu-L-Lys-D-Ala-D-Ala)-diphospho- undecaprenol  (cytosol)
   Genes: PMT9312_RS09290

3. UDP-N-acetylmuramoyl-L-alanyl-gamma-D-glutamyl-meso-2,6-diaminopimeloyl-D-alanyl-D-alanine:undecaprenyl-phosphate phospho-N-acetylmuramoyl-pentapeptide-transferase, EC 2.7.8.13
   Undecaprenylphosphate + UDP-N-acetylmuramoyl-L-alanyl-D-glutamyl-6-carboxy-L-lysyl-D-alanyl- D-alanine ⇌ UMP + Undecaprenyl-diphospho-N-acetylmuramoyl-L-alanyl-D-glutamyl-meso-2-6-diaminopimeloyl-D-alanyl-D-alanine  (cytosol)
   Genes: PMT9312_RS09290

4. UDP-N-acetyl-D-glucosamine:undecaprenyl-diphospho-N-acetylmuramoyl-L-alanyl-gamma-D-glutamyl-meso-2,6-diaminopimeloyl-D-alanyl-D-alanine 4-beta-N-acetylglucosaminlytransferase, EC 2.4.1.227
   UDP-N-acetylglucosamine + Undecaprenyl-diphospho-N-acetylmuramoyl-L-alanyl-D-glutamyl-meso-2-6-diaminopimeloyl-D-alanyl-D-alanine ⇌ UDP + Undecaprenyl-diphospho-N-acetylmuramoyl--N-acetylglucosamine-L-ala-D-glu-meso-2-6-diaminopimeloyl-D-ala-D-ala  (cytosol)
   Genes: PMT9312_RS01005

5. Undecaprenyl-diphospho-N-acetylmuramoyl-(N-acetylglucosamine)-, EC 6.3.1.2
   ATP + NH3 + Undecaprenyl-diphospho-N-acetylmuramoyl--N-acetylglucosamine-L-ala-D-glu-meso-2-6-diaminopimeloyl-D-ala-D-ala → ADP + Phosphate + H+ + Undecaprenyl-diphospho-N-acetylmuramoyl-(N-acetylglucosamine)-L-alanyl-D-glutaminyl-meso-2,6-diaminopimeloyl-D-alanyl-D-alanine  (cytosol)
   Genes: PMT9312_RS04500

6. UDP-N-acetyl-D-glucosamine:N-acetyl-alpha-D-muramyl(oyl-L-Ala-gamma-D-Glu-L-Lys-D-Ala-D-Ala)-diphosphoundecaprenol 4-beta-N-acetylglucosaminlytransferase, EC 2.4.1.227
   UDP-N-acetylglucosamine + MurAc(oyl-L-Ala-D-gamma-Glu-L-Lys-D-Ala-D-Ala)-diphospho- undecaprenol ⇌ UDP + Undecaprenyl-diphospho-N-acetylmuramoyl-(N-acetylglucosamine)-L-alanyl-gamma-D-glutamyl-L-lysyl-D-alanyl-D-alanine  (cytosol)
   Genes: PMT9312_RS01005

7. Undecaprenyl-diphospho-N-acetylmuramoyl-(N-acetylglucosamine)-L-alanyl-gamma-D-glutamyl-L-lysyl-D-alanyl-D-alanine:ammonia ligase (ADP-forming), EC 6.3.5.-
   ATP + NH3 + Undecaprenyl-diphospho-N-acetylmuramoyl-(N-acetylglucosamine)-L-alanyl-gamma-D-glutamyl-L-lysyl-D-alanyl-D-alanine → ADP + Phosphate + H+ + Undecaprenyl-diphospho-N-acetylmuramoyl-(N-acetylglucosamine)-L-alanyl-D-isoglutaminyl-L-lysyl-D-alanyl-D-alanine  (cytosol)
   Genes: PMT9312_RS04500

Genes: PMT9312_RS01005, PMT9312_RS09290, PMT9312_RS04500, PMT9312_RS04315